AGORA2 Bacillus cereus Rock3 29: Vitamin A metabolism
Organism: Bacillus cereus Rock3 29
4 reactions and 10 genes.

1. Retinol Dehydrogenase (All-Trans), EC 1.1.1.1, 1.1.1.105
   Nicotinamide adenine dinucleotide + All-trans-Retinol ⇌ proton + Nicotinamide adenine dinucleotide - reduced + All-trans-Retinal  (cytosol)
   Genes: WP_001215030.1 or BCERE0020_RS12190 or WP_001158487.1 or BCERE0020_RS20280 or WP_000643940.1 or WP_000645240.1 or BCERE0020_RS10175

2. Retinol Isomerase (11-Cis), EC 5.2.1.7
   All-trans-Retinol ⇌ 11-cis-retinol  (cytosol)
   Genes: WP_001231042.1

3. Long-Chain-Alcohol O-Fatty-Acyltransferase, EC 2.3.1.75, 2.3.1.76, 2.3.1.135
   Palmitoyl-CoA (n-C16:0CoA) + 11-cis-retinol ⇌ 11-Cis-Retinyl-Palmitate + Coenzyme A  (cytosol)
   Genes: BCERE0020_RS25145 or WP_000067215.1

4. Acyl-CoA:retinol O-acyltransferase
   Acyl coenzyme A + All-trans-Retinol ⇌ Retinyl Ester + Coenzyme A + proton  (cytosol)
   Genes: WP_000067215.1 or BCERE0020_RS25145